model_bm_6 (elifesciences-publications/Brugia_metabolic_network): Fructose and mannose metabolism
Organism: an organism or community that the file does not name
12 reactions.
The model file names no subsystems; reactions are grouped by the subsystem or pathway that their identifiers have in BiGG, VMH, KEGG or MetaCyc, so a group may be only a fragment of its pathway.

1. ATP:D-fructose 6-phosphotransferase (R00867)
   ATP + D-Fructose => ADP + beta-D-Fructose 6-phosphate  (cytosol)

2. D-mannose-6-phosphate aldose-ketose-isomerase (R01819)
   D-Mannose 6-phosphate <=> beta-D-Fructose 6-phosphate  (cytosol)

3. D-Mannitol:NAD+ 2-oxidoreductase (R01201)
   ATP + N-Acetyl-D-glucosamine => ADP + H+ + N-Acetyl-D-glucosamine 6-phosphate  (cytosol)

4. beta-D-mannan hydrolases (R01332)
   H2O + 1,4-beta-D-Mannan => 2 D-Mannose  (cytosol)

5. ATP:D-mannose 6-phosphotransferase (R01326)
   ATP + D-Mannose => ADP + H+ + D-Mannose 6-phosphate  (cytosol)

6. D-mannose 6-phosphate 1,6-phosphomutase (R01818)
   D-Mannose 6-phosphate <=> D-Mannose 1-phosphate  (cytosol)

7. GTP:alpha-D-mannose-1-phosphate guanylyltransferase (R00885)
   GTP + H+ + D-Mannose 1-phosphate <=> Diphosphate + GDP-mannose  (cytosol)

8. GDP-alpha-D-mannose 4,6-hydro-lyase (GDP-4-dehydro-alpha-D-rhamnose-forming);  GDP-mannose 4,6-hydro-lyase (GDP-4-dehydro-6-deoxy-D-mannose-forming) (R00888)
   GDP-mannose => H2O + GDP-4-dehydro-6-deoxy-D-mannose  (cytosol)

9. GDP-L-fucose:NADP+ 4-oxidoreductase (3,5-epimerizing) (R05692)
   NADP+ + GDP-L-fucose <=> NADPH + H+ + GDP-4-dehydro-6-deoxy-D-mannose  (cytosol)

10. D-mannose 6-phosphate 1,6-phosphomutase (R01818_W)
   D-Mannose 6-phosphate <=> D-Mannose 1-phosphate  (compartment w)

11. D-fructose 1-phosphate D-glyceraldehyde-3-phosphate-lyase (R02568)
   D-Fructose 1-phosphate <=> Glycerone phosphate + D-Glyceraldehyde  (cytosol)

12. D-allose-6-phosphate aldose-ketose-isomerase (R09030)
   D-Allose 6-phosphate => D-Allulose 6-phosphate  (cytosol)